One subsystem of AGORA2 Helicobacter pylori NQ315, a genome-scale metabolic model of Helicobacter pylori NQ315, version 2.01: 8 reactions and 8 genes.
Reactions are grouped by the subsystem they have in other AGORA2 strains.

1. 8-amino-7-oxononanoate synthase, EC 2.3.1.47
   L-alanine + H+ + Pimeloyl-CoA <-> 8-Amino-7-oxononanoate + CO2 + CoA  (cytoplasm)

2. adenosylmethionine-8-amino-7-oxononanoate transaminase, EC 2.6.1.62
   8-Amino-7-oxononanoate + S-Adenosyl-L-methionine <-> S-Adenosyl-4-methylthio-2-oxobutanoate + 7,8-Diaminononanoate  (cytoplasm)
   Genes: 981212.3.57.peg

3. dethiobiotin synthase, EC 6.3.3.3
   ATP + CO2 + 7,8-Diaminononanoate -> ADP + Dethiobiotin + 3 H+ + phosphate  (cytoplasm)
   Genes: 981212.3.503.peg

4. Biotin synthase, EC 2.8.1.6
   S-Adenosyl-L-methionine + Dethiobiotin + Sulfur -> Biotin + 5-Deoxyadenosine + H+ + L-methionine  (cytoplasm)
   Genes: 981212.3.1524.peg

5. Biotin sulfoxide reductase, EC 1.-.-.-
   d-biotin d-sulfoxide + H+ + NADH -> Biotin + H2O + NAD+  (cytoplasm)
   Genes: HPNQ315_RS03955 or WP_000028333.1

6. Biotin sulfoxide reductase, EC 1.-.-.-
   d-biotin d-sulfoxide + H+ + NADPH -> Biotin + H2O + NADP+  (cytoplasm)
   Genes: WP_000028333.1 or HPNQ315_RS03955

7. biotin-carboxyl-carrier-protein:carbon-dioxide ligase (ADP-forming)
   Holocarboxylase (biotin covalent bound to Lys residue of apoC) + ATP + Bicarbonate -> ADP + Carboxybiotin-carboxyl-carrier protein + H+ + phosphate  (cytoplasm)
   Genes: HPNQ315_RS01495 and unknown genes and HPNQ315_RS01490

8. Malonyl-CoA methyltransferase BioC, EC 2.1.1.197
   S-Adenosyl-L-methionine + Malonyl-CoA -> S-Adenosyl-L-homocysteine + Malonyl-CoA methyl ester  (cytoplasm)
   Genes: 981212.3.958_2.peg

Subsystem: Biotin metabolism